Lysine biosynthesis in an organism or community that the file does not name
Subsystem of P1_B11 (Mvgnu/glyclact), a genome-scale metabolic model of an organism or community that the file does not name. It holds 3 reactions and 2 genes.
The model file names no subsystems; reactions are grouped by the subsystem or pathway that their identifiers have in BiGG, VMH, KEGG or MetaCyc, so a group may be only a fragment of its pathway.

1. L-2,3,4,5-tetrahydrodipicolinate N2-acetyltransferase (THPAT), EC 2.3.1.-, 2.3.1.89
   Acetyl-CoA + H2O + 2,3,4,5-Tetrahydrodipicolinate ⇌ Coenzyme A + N-Acetyl-L-2-amino-6-oxopimelate  (cytosol)
   Genes: MHIAMECG_00840

2. E N-acetyl-L,L-diaminopimelate aminotransferase (ADAPAT), EC 2.6.1.-
   L-Glutamate + N-Acetyl-L-2-amino-6-oxopimelate ⇌ 2-Oxoglutarate + N6-Acetyl-LL-2,6-diaminoheptanedioate  (cytosol)

3. N-acetyl-L,L-diaminopimelate deacetylase (DAPDA), EC 3.5.1.47
   H2O + N6-Acetyl-LL-2,6-diaminoheptanedioate ⇌ LL-2,6-Diaminoheptanedioate + Acetate  (cytosol)
   Genes: MHIAMECG_01515